# Fluorobenzoate degradation - Gordonia sp. 135
KEGG pathway god00364
Organism: Gordonia sp. 135 (Prokaryotes > Bacteria > Actinomycetota > Gordonia)
Derived from the reference map by orthology, which does not show that the pathway is active here.
Only part of this genome's gene assignments is listed here.
Class: Metabolism > Xenobiotics biodegradation and metabolism

Reactions
* 2-Fluorobenzoate => 2-Fluorocyclohexadiene-cis,cis-1,2-diol-1-carboxylate. 2-Fluorobenzoate + NADH + H+ + Oxygen <=> 2-Fluorocyclohexadiene-cis,cis-1,2-diol-1-carboxylate + NAD+ (R08100, EC 1.14.12.10). Catalysed by benzoate/toluate 1,2-dioxygenase subunit alpha: benA (GKZ92_19830); benzoate/toluate 1,2-dioxygenase subunit beta: benB (GKZ92_19835); benzoate/toluate 1,2-dioxygenase reductase component: GKZ92_19840.
* 2-Fluorobenzoate => 6-Fluorocyclohexadiene-cis,cis-1,2-diol-1-carboxylate. 2-Fluorobenzoate + NADH + H+ + Oxygen <=> 6-Fluorocyclohexadiene-cis,cis-1,2-diol-1-carboxylate + NAD+ (R08101, EC 1.14.12.10). Catalysed by benzoate/toluate 1,2-dioxygenase subunit alpha: benA; benzoate/toluate 1,2-dioxygenase subunit beta: benB; benzoate/toluate 1,2-dioxygenase reductase component: GKZ92_19840.
* 3-Fluorocatechol => 2-Fluoro-cis,cis-muconate. 3-Fluorocatechol + Oxygen <=> 2-Fluoro-cis,cis-muconate (R08114, EC 1.13.11.1). Catalysed by catechol 1,2-dioxygenase: catA (GKZ92_07265), catA (GKZ92_19815).
* 5-Fluoromuconolactone => 2-Maleylacetate. 5-Fluoromuconolactone + H2O <=> 2-Maleylacetate + Hydrofluoric acid (R08120, EC 3.1.1.45). Catalysed by carboxymethylenebutenolidase: GKZ92_21530.
* 4-Fluorocatechol => 3-Fluoro-cis,cis-muconate. 4-Fluorocatechol + Oxygen <=> 3-Fluoro-cis,cis-muconate (R08115, EC 1.13.11.1). Catalysed by catechol 1,2-dioxygenase: catA.
* 4-Fluoromuconolactone => 2-Maleylacetate. 4-Fluoromuconolactone + H2O <=> 2-Maleylacetate + Hydrofluoric acid (R08121, EC 3.1.1.45). Catalysed by carboxymethylenebutenolidase: GKZ92_21530.
* 3-Fluorobenzoate => 3-Fluorocyclohexadiene-cis,cis-1,2-diol-1-carboxylate. 3-Fluorobenzoate + NADH + Oxygen + H+ <=> 3-Fluorocyclohexadiene-cis,cis-1,2-diol-1-carboxylate + NAD+ (R08108, EC 1.14.12.10). Catalysed by benzoate/toluate 1,2-dioxygenase subunit alpha: benA; benzoate/toluate 1,2-dioxygenase subunit beta: benB; benzoate/toluate 1,2-dioxygenase reductase component: GKZ92_19840.
* 3-Fluorobenzoate => 5-Fluorocyclohexadiene-cis,cis-1,2-diol-1-carboxylate. 3-Fluorobenzoate + NADH + H+ + Oxygen <=> 5-Fluorocyclohexadiene-cis,cis-1,2-diol-1-carboxylate + NAD+ (R08109, EC 1.14.12.10). Catalysed by benzoate/toluate 1,2-dioxygenase subunit alpha: benA; benzoate/toluate 1,2-dioxygenase subunit beta: benB; benzoate/toluate 1,2-dioxygenase reductase component: GKZ92_19840.
* 4-Fluorobenzoate => 4-Fluorocyclohexadiene-cis,cis-1,2-diol-1-carboxylate. 4-Fluorobenzoate + NADH + H+ + Oxygen <=> 4-Fluorocyclohexadiene-cis,cis-1,2-diol-1-carboxylate + NAD+ (R08110, EC 1.14.12.10). Catalysed by benzoate/toluate 1,2-dioxygenase subunit alpha: benA; benzoate/toluate 1,2-dioxygenase subunit beta: benB; benzoate/toluate 1,2-dioxygenase reductase component: GKZ92_19840.
